Purine metabolism in Dielma fastidiosa (metagenomic species pangenome msp_1264c)
Subsystem of Gut microbiome atlas model msp_1264c, a genome-scale metabolic model of Dielma fastidiosa (metagenomic species pangenome msp_1264c). It holds 47 reactions.
The model file names no subsystems; reactions are grouped by the subsystem or pathway that their identifiers have in BiGG, VMH, KEGG or MetaCyc, so a group may be only a fragment of its pathway.

1. ATP phosphohydrolase (protein-secreting) (rxn00062), EC 3.6.1.3, 3.6.1.5, 3.6.1.8, 3.6.1.15, 3.6.3.1, 3.6.3.2, 3.6.3.3, 3.6.3.4, 3.6.3.5, 3.6.3.6, 3.6.3.7, 3.6.3.8, 3.6.3.9, 3.6.3.10, 3.6.3.11, 3.6.3.12, 3.6.3.14, 3.6.3.15, 3.6.3.16, 3.6.3.17, 3.6.3.18, 3.6.3.19, 3.6.3.20, 3.6.3.21, 3.6.3.22, 3.6.3.23, 3.6.3.24, 3.6.3.25, 3.6.3.26, 3.6.3.27, 3.6.3.28, 3.6.3.29, 3.6.3.30, 3.6.3.31, 3.6.3.32, 3.6.3.33, 3.6.3.34, 3.6.3.35, 3.6.3.36, 3.6.3.37, 3.6.3.38, 3.6.3.39, 3.6.3.40, 3.6.3.41, 3.6.3.42, 3.6.3.43, 3.6.3.44, 3.6.3.46, 3.6.3.47, 3.6.3.48, 3.6.3.49, 3.6.3.50, 3.6.3.51, 3.6.3.52, 3.6.3.53, 3.6.4.1, 3.6.4.2, 3.6.4.3, 3.6.4.4, 3.6.4.5, 3.6.4.6, 3.6.4.7, 3.6.4.8, 3.6.4.9, 3.6.4.10, 3.6.4.11, 3.6.1.-
   H2O + ATP -> ADP + Phosphate + H+  (cytosol)

2. Adenosine 5'-monophosphate phosphohydrolase (rxn00132), EC 3.1.3.5, 3.1.3.5
   H2O + AMP -> Phosphate + H+ + Adenosine  (cytosol)

3. Adenosine ribohydrolase (rxn00927), EC 3.2.2.1, 3.2.2.7, 3.2.2.8
   H2O + Adenosine <-> D-Ribose + Adenine  (cytosol)

4. Guanosine ribohydrolase (rxn01226), EC 3.2.2.1, 3.2.2.8
   H2O + Guanosine <-> D-Ribose + Guanine  (cytosol)

5. Inosine ribohydrolase (rxn01299), EC 3.2.2.1, 3.2.2.2, 3.2.2.8
   H2O + Inosine <-> D-Ribose + HYXN  (cytosol)

6. Xanthosine ribohydrolase (rxn01545), EC 3.2.2.1, 3.2.2.8
   H2O + Xanthosine <-> D-Ribose + XAN  (cytosol)

7. XMP:pyrophosphate phosphoribosyltransferase (rxn01544), EC 2.4.2.22, 2.4.2.8
   PRPP + XAN -> PPi + XMP  (cytosol)

8. IMP:NAD+ oxidoreductase (rxn00834), EC 1.1.1.205
   H2O + NAD + IMP <-> NADH + H+ + XMP  (cytosol)

9. Xanthosine-5'-phosphate:ammonia ligase (AMP-forming) (rxn00916), EC 6.3.4.1, 6.3.5.2
   ATP + NH3 + XMP <-> PPi + AMP + H+ + GMP  (cytosol)

10. ATP:(d)GMP phosphotransferase (rxn00239), EC 2.7.4.8
   ATP + GMP <-> ADP + GDP  (cytosol)

11. Guanosine 5'-monophosphate phosphohydrolase (rxn00913), EC 3.1.3.5, 3.1.3.5
   H2O + GMP -> Phosphate + H+ + Guanosine  (cytosol)

12. guanosine:orthophosphate ribosyltransferase (rxn01548), EC 2.4.2.1, 2.4.2.15
   Phosphate + H+ + Guanosine <-> Guanine + Ribose 1-phosphate  (cytosol)

13. GMP:pyrophosphate phosphoribosyltransferase (rxn00915), EC 2.4.2.7, 2.4.2.8, 2.4.2.22
   PRPP + Guanine -> PPi + GMP  (cytosol)

14. Deoxyguanosine:orthophosphate ribosyltransferase (rxn01446), EC 2.4.2.1, 2.4.2.4
   Phosphate + H+ + Deoxyguanosine <-> Guanine + deoxyribose-1-phosphate  (cytosol)

15. Deoxyadenosine:orthophosphate ribosyltransferase (rxn01859), EC 2.4.2.1, 2.4.2.4
   Phosphate + H+ + Deoxyadenosine <-> Adenine + deoxyribose-1-phosphate  (cytosol)

16. AMP:pyrophosphate phosphoribosyltransferase (rxn00139), EC 2.4.2.7, 2.4.2.8
   PRPP + Adenine -> PPi + AMP  (cytosol)

17. Adenosine:orthophosphate ribosyltransferase (rxn01138), EC 2.4.2.1
   Phosphate + H+ + Adenosine <-> Adenine + Ribose 1-phosphate  (cytosol)

18. inosine:orthophosphate ribosyltransferase (rxn01358), EC 2.4.2.1, 2.4.2.15
   Phosphate + H+ + Inosine <-> HYXN + Ribose 1-phosphate  (cytosol)

19. IMP:pyrophosphate phosphoribosyltransferase (rxn00836), EC 2.4.2.8
   PRPP + HYXN -> PPi + IMP  (cytosol)

20. Inosine 5'-monophosphate phosphohydrolase (rxn00831), EC 3.1.3.5, 3.1.3.5
   H2O + IMP -> Phosphate + H+ + Inosine  (cytosol)

21. IMP 1,2-hydrolase (decyclizing) (rxn00832), EC 3.5.4.10
   H2O + IMP <-> FAICAR  (cytosol)

22. Deoxyinosine:orthophosphate ribosyltransferase (rxn01985), EC 2.4.2.1, 2.4.2.4
   Phosphate + H+ + Deoxyinosine <-> HYXN + deoxyribose-1-phosphate  (cytosol)

23. Xanthosine:orthophosphate ribosyltransferase (rxn01649), EC 2.4.2.1
   Phosphate + H+ + Xanthosine <-> XAN + Ribose 1-phosphate  (cytosol)

24. Xanthosine 5'-phosphate phosphohydrolase (rxn01961), EC 3.1.3.5, 3.1.3.5
   H2O + XMP -> Phosphate + H+ + Xanthosine  (cytosol)

25. Adenosine aminohydrolase (rxn01137), EC 3.5.4.4
   H2O + H+ + Adenosine -> NH3 + Inosine  (cytosol)

26. GTP:pyruvate O2-phosphotransferase (rxn00304), EC 2.7.1.40
   GDP + Phosphoenolpyruvate -> Pyruvate + GTP  (cytosol)

27. 5-Phosphoribosylamine:pyrophosphate phosphoribosyltransferase (rxn00790), EC 2.4.2.14
   H2O + L-Glutamine + PRPP -> PPi + L-Glutamate + 5-Phosphoribosylamine  (cytosol)

28. 5-Phospho-D-ribosylamine:glycine ligase (ADP-forming) (rxn02895), EC 6.3.4.13
   ATP + Glycine + 5-Phosphoribosylamine -> ADP + Phosphate + H+ + GAR  (cytosol)

29. N6-(1,2-Dicarboxyethyl)AMP AMP-lyase (rxn00800), EC 4.3.2.2
   Adenylosuccinate <-> AMP + Fumarate  (cytosol)

30. 1-(5'-Phosphoribosyl)-5-amino-4-(N-succinocarboxamide)-imidazole (rxn03136), EC 4.3.2.2
   SAICAR <-> Fumarate + AICAR  (cytosol)

31. 10-Formyltetrahydrofolate:5'-phosphoribosyl-5-amino-4- (rxn03137), EC 2.1.2.3
   10-Formyltetrahydrofolate + AICAR -> Tetrahydrofolate + FAICAR  (cytosol)

32. 2'-Deoxyguanosine 5'-monophosphate phosphohydrolase (rxn01445), EC 3.1.3.5, 3.1.3.5
   H2O + dGMP -> Phosphate + H+ + Deoxyguanosine  (cytosol)

33. dGTP triphosphohydrolase (rxn01352), EC 3.1.5.1
   H+ + Deoxyguanosine + Triphosphate -> H2O + dGTP  (cytosol)

34. allantoate amidinohydrolase (decarboxylating) (rxn01747), EC 3.5.3.9
   H2O + 2 H+ + Allantoate -> CO2 + NH3 + Ureidoglycine  (cytosol)

35. Deoxyadenosine aminohydrolase (rxn01858), EC 3.5.4.4
   H2O + H+ + Deoxyadenosine -> NH3 + Deoxyinosine  (cytosol)

36. Guanosine 3'-diphosphate 5'-triphosphate 5'-phosphohydrolase (rxn02449), EC 3.6.1.11, 3.6.1.40
   H2O + Guanosine 5'-triphosphate,3'-diphosphate -> Phosphate + H+ + Guanosine 3',5'-bis(diphosphate)  (cytosol)

37. 2',3'-Cyclic AMP 3'-nucleotidohydrolase (rxn02521), EC 3.1.4.16
   H2O + 2',3'-Cyclic AMP -> 3'-AMP  (cytosol)

38. 3'-Adenosine monophosphate phosphohydrolase (rxn01139), EC 3.1.3.6
   H2O + 3'-AMP -> Phosphate + H+ + Adenosine  (cytosol)

39. 5'-Phosphoribosylformylglycinamide:L-glutamine amido-ligase (rxn03084), EC 6.3.5.3
   H2O + ATP + L-Glutamine + N-Formyl-GAR -> ADP + Phosphate + L-Glutamate + H+ + 5'-Phosphoribosylformylglycinamidine  (cytosol)

40. 2-(Formamido)-N1-(5-phosphoribosyl)acetamidine cyclo-ligase (rxn02937), EC 6.3.3.1
   ATP + 5'-Phosphoribosylformylglycinamidine <-> ADP + Phosphate + H+ + AIR  (cytosol)

41. 5-amino-1-(5-phospho-D-ribosyl)imidazole:carbon-dioxide ligase (rxn05114), EC 6.3.4.18
   ATP + H2CO3 + AIR -> ADP + Phosphate + 2 H+ + 5-phosphoribosyl-5-carboxyaminoimidazole  (cytosol)

42. 1-(5-Phosphoribosyl)-5-amino-4-carboxyimidazole:L-aspartate ligase (rxn03147), EC 6.3.2.6
   ATP + L-Aspartate + 5'-Phosphoribosyl-4-carboxy-5-aminoimidazole -> ADP + Phosphate + 2 H+ + SAICAR  (cytosol)

43. 2',3'-Cyclic GMP 3'-nucleotidohydrolase (rxn03483), EC 3.1.4.16
   H2O + 2',3'-Cyclic GMP -> Gp  (cytosol)

44. Guanosine 3'-phosphate phosphohydrolase (rxn01549), EC 3.1.3.6
   H2O + Gp -> Phosphate + H+ + Guanosine  (cytosol)

45. Ribonucleotide reductase: GDP (rxn05233), EC 1.17.4.1
   GDP + trdrd -> H2O + dGDP + trdox  (cytosol)

46. dATP:pyruvate O2-phosphotransferase (rxn01354), EC 2.7.1.40
   Phosphoenolpyruvate + dGDP -> Pyruvate + dGTP  (cytosol)

47. Ribonucleotide reductase: GTP (rxn05234), EC 1.17.4.2
   GTP + trdrd -> H2O + dGTP + trdox  (cytosol)